NAD phosphorylation and transhydrogenation in an organism or community that the file does not name
Subsystem of ecoli_k12_genome (kshitijtandon/fisabio-gapseq-workshop), a genome-scale metabolic model of an organism or community that the file does not name. It holds 7 reactions and 3 genes.

- ATP + NAD → H+ + ADP + NADP in the cytosol. ATP:NAD+ 2'-phosphotransferase (EC 2.7.1.23), encoded by NP_417105.1.
- NADH [cytosol] + NADP [cytosol] + 2 H+ [extracellular space] → 2 H+ [cytosol] + NAD [cytosol] + NADPH [cytosol]. NAD(P) transhydrogenase (periplasm) (EC 7.1.1.1, 1.6.1.5), encoded by NP_416119.1 and NP_416120.1.
- NAD + GTP → H+ + NADP + GDP in the cytosol. NAD kinase (GTP) (EC 2.7.1.23), encoded by NP_417105.1.
- NAD + dATP → H+ + NADP + dADP in the cytosol. NAD kinase (dATP) (EC 2.7.1.23), encoded by NP_417105.1.
- NAD + dGTP → H+ + NADP + dGDP in the cytosol. NAD kinase (dGTP) (EC 2.7.1.23), encoded by NP_417105.1.
- NAD + dCTP → H+ + NADP + dCDP in the cytosol. NAD kinase (dCTP) (EC 2.7.1.23), encoded by NP_417105.1.
- NAD + TTP → H+ + NADP + dTDP in the cytosol. NAD kinase (dTTP) (EC 2.7.1.23), encoded by NP_417105.1.